One subsystem of 272831.7 (emmamglass/PATHGENN), a genome-scale metabolic model of Neisseria meningitidis FAM18: 7 reactions and 7 genes.
The model file names no subsystems; reactions are grouped by the subsystem or pathway that their identifiers have in BiGG, VMH, KEGG or MetaCyc, so a group may be only a fragment of its pathway.
The model names genes by KEGG entries, such as nmc:NMC0486. These are probably homologs, not this organism's own genes.

- 2-Phenyl-1,3-propanediol monocarbamate + NAD ⇌ 3-Carbamoyl-2-phenylpropionaldehyde + NADH + H+ in the cytosol. 2-phenyl-1,3-propanediol monocarbamate:NAD+ oxidoreductase (EC 1.1.1.1), encoded by nmc:NMC0486 or nme:NMB1304 or std:SPPN_10495 or halr:EFA46_010005.
- 4-Hydroxy-5-phenyltetrahydro-1,3-oxazin-2-one + NAD → 5-Phenyl-1,3-oxazinane-2,4-dione + NADH + H+ in the cytosol. 4-hydroxy-5-phenyltetrahydro-1,3-oxazin-2-one:NAD+ oxidoreductase (EC 1.1.1.1), encoded by nmc:NMC0486 or nme:NMB1304 or std:SPPN_10495 or halr:EFA46_010005.
- Aldophosphamide + NADH + H+ ⇌ Alcophosphamide + NAD in the cytosol. alcophosphamide:NAD+ oxidoreductase (EC 1.1.1.1), encoded by nmc:NMC0486 or nme:NMB1304 or std:SPPN_10495 or halr:EFA46_010005.
- GSH + Aldophosphamide ⇌ 4-Glutathionyl cyclophosphamide + H2O in the cytosol. 4-Glutathionyl Cyclophosphamide Hydrolase (EC 2.5.1.18), encoded by calo:Cal7507_4477 or lss:NCTC12082_02216.
- Demethylcitalopram + H2O + O2 → Methanamine + Citalopram aldehyde + H2O2 in the cytosol. Demethylcitalopram:Oxygen Oxidoreductase(Deaminating)(Flavin-Containing) (EC 1.4.3.4), encoded by bgz:XH91_30775.
- Citalopram + H2O + O2 ⇌ (CH3)2NH + H2O2 + Citalopram aldehyde in the cytosol. Citalopram:oxygen oxidoreductase(deaminating)(flavin-containing) (EC 1.4.3.4), encoded by bgz:XH91_30775.
- Didemethylcitalopram + H2O + O2 → NH3 + H2O2 + Citalopram aldehyde in the cytosol. Didemethylcitalopram:Oxygen Oxidoreductase(Deaminating)(Flavin-Containing) (EC 1.4.3.4), encoded by bgz:XH91_30775.

Subsystem: Drug metabolism - cytochrome P450